A KEGG organism pathway
Organism: Gluconacetobacter diazotrophicus PA1 5 (Brazil) (Prokaryotes > Bacteria > Alphaproteobacteria > Gluconacetobacter) (part 5 of 7)
Derived from the reference map by orthology, which does not show that the pathway is active here.

## Further reactions
* Hydroxypyruvate <=> D-Glycerate. D-Glycerate + NADP+ <=> Hydroxypyruvate + NADPH + H+ (R01392, EC 1.1.1.79, 1.1.1.81). Catalysed by glyoxylate/hydroxypyruvate reductase: GDI0416, GDI1473.
* Uridine <=> alpha-D-Ribose 1-phosphate. Uridine + Orthophosphate <=> Uracil + alpha-D-Ribose 1-phosphate (R01876, EC 2.4.2.3). Catalysed by uridine phosphorylase: udp (GDI2696).
* Demethylmenaquinol <=> Menaquinol. Demethylmenaquinol + S-Adenosyl-L-methionine <=> Menaquinol + S-Adenosyl-L-homocysteine (R09736, EC 2.1.1.163). Catalysed by demethylmenaquinone methyltransferase / 2-methoxy-6-polyprenyl-1,4-benzoquinol methylase: ubiE.
* Xylitol <=> D-Xylulose. Xylitol + NAD+ <=> D-Xylulose + NADH + H+ (R01896, EC 1.1.1.9). Catalysed by D-xylulose reductase: GDI3142.
* D-Xylulose <=> D-Xylulose 5-phosphate. ATP + D-Xylulose <=> ADP + D-Xylulose 5-phosphate (R01639, EC 2.7.1.17). Catalysed by xylulokinase: xylB (GDI2639).
* Coproporphyrin III <=> Fe-coproporphyrin III. Fe-coproporphyrin III + 2 H+ <=> Coproporphyrin III + Fe2+ (R11329, EC 4.99.1.9). Catalysed by protoporphyrin/coproporphyrin ferrochelatase: hemH.
* L-Leucine <=> 4-Methyl-2-oxopentanoate. L-Leucine + 2-Oxoglutarate <=> 4-Methyl-2-oxopentanoate + L-Glutamate (R01090, EC 2.6.1.42). Catalysed by branched-chain amino acid aminotransferase: ilvE.
* Glycine <=> 5-Aminolevulinate. Succinyl-CoA + Glycine <=> 5-Aminolevulinate + CoA + CO2 (R00830, EC 2.3.1.37). Catalysed by 5-aminolevulinate synthase: hemA (GDI2299).
* N-Acetyl-L-citrulline <=> L-Citrulline. N-Acetyl-L-citrulline + H2O <=> Acetate + L-Citrulline (R09107, EC 3.5.1.16). Catalysed by acetylornithine deacetylase: argE.
* Anthraniloyl-CoA <=> 2-Methylquinolin-4-ol. Anthraniloyl-CoA + 2 Malonyl-CoA <=> 2-Methylquinolin-4-ol + 3 CO2 + 3 CoA (R12049, EC 2.3.1.-). Catalysed by acyl carrier protein: GDI2927, acpP (GDI2942).
* Indoleglycerol phosphate <=> Indole. Indoleglycerol phosphate <=> Indole + D-Glyceraldehyde 3-phosphate (R02340, EC 4.2.1.20). Catalysed by tryptophan synthase alpha chain: trpA; tryptophan synthase beta chain: trpB.
* Nitrogen <=> Ammonia. 16 ATP + Nitrogen + 8 Reduced ferredoxin + 8 H+ + 16 H2O <=> 16 Orthophosphate + 16 ADP + 8 Oxidized ferredoxin + 2 Ammonia + Hydrogen (R05185, EC 1.18.6.1). Catalysed by nitrogenase molybdenum-iron protein alpha chain: nifD (GDI0437); nitrogenase iron protein NifH: nifH (GDI0436); nitrogenase molybdenum-iron protein beta chain: nifK (GDI0438).
* Acetate <=> Acetyl-CoA. ATP + Acetate + CoA <=> AMP + Diphosphate + Acetyl-CoA (R00235, EC 6.2.1.1). Catalysed by acetyl-CoA synthetase: acsA (GDI2446).
* 5,10-Methylenetetrahydrofolate <=> 5-Methyltetrahydrofolate. 5-Methyltetrahydrofolate + NAD+ <=> 5,10-Methylenetetrahydrofolate + NADH + H+ (R07168, EC 1.5.1.54). Catalysed by methylenetetrahydrofolate reductase (NADH): metF (GDI2575).
* L-Tryptophan <=> Tryptamine. L-Tryptophan <=> Tryptamine + CO2 (R00685, EC 4.1.1.105, 4.1.1.28). Catalysed by aromatic-L-amino-acid/L-tryptophan decarboxylase: GDI1891.
* 2-trans,6-trans-Farnesal <=> Farnesoic acid. 2-trans,6-trans-Farnesal + NAD+ + H2O <=> Farnesoic acid + NADH + H+ (R08146, EC 1.2.1.3). Catalysed by aldehyde dehydrogenase (NAD+): aldA.
* L-Histidine <=> Urocanate. L-Histidine <=> Urocanate + Ammonia (R01168, EC 4.3.1.3). Catalysed by histidine ammonia-lyase: hutH (GDI0550).
* Maleamate <=> Maleic acid. Maleic acid + Ammonia <=> Maleamate + H2O (R03540, EC 3.5.1.107). Catalysed by maleamate amidohydrolase: GDI2694.
* L-Threonine <=> 2-Oxobutanoate. L-Threonine <=> 2-Oxobutanoate + Ammonia (R00996, EC 4.3.1.19). Catalysed by threonine dehydratase: GDI3341.
* (Gal)1 (GlcNAc)2 (S)1 <=> (Gal)1 (GlcNAc)1 (S)1. G13074 + H2O <=> G01391 + N-Acetyl-D-glucosamine (R07809, EC 3.2.1.52). Catalysed by hexosaminidase: GDI0606.
* (Gal)1 (GlcNAc)2 (S)2 <=> (Gal)1 (GlcNAc)1 (S)1. G13073 + H2O <=> G01391 + N-Acetyl-D-glucosamine 6-sulfate (R07810, EC 3.2.1.52). Catalysed by hexosaminidase: GDI0606.
* 7,8-Dihydroneopterin 3'-triphosphate <=> 6-Pyruvoyltetrahydropterin. 7,8-Dihydroneopterin 3'-triphosphate <=> 6-Pyruvoyltetrahydropterin + Triphosphate (R04286, EC 4.2.3.12). Catalysed by 6-pyruvoyltetrahydropterin/6-carboxytetrahydropterin synthase: GDI2956.
* L-Tyrosine <=> Tyramine. L-Tyrosine <=> Tyramine + CO2 (R00736, EC 4.1.1.28). Catalysed by aromatic-L-amino-acid/L-tryptophan decarboxylase: GDI1891.
* Ammonia <=> L-Glutamine. ATP + L-Glutamate + Ammonia <=> ADP + Orthophosphate + L-Glutamine (R00253, EC 6.3.1.2). Catalysed by glutamine synthetase: glnA (GDI0525).
* L-Tyrosine <=> 3-(4-Hydroxyphenyl)pyruvate. L-Tyrosine + 2-Oxoglutarate <=> 3-(4-Hydroxyphenyl)pyruvate + L-Glutamate (R00734, EC 2.6.1.1, 2.6.1.9). Catalysed by aspartate aminotransferase: GDI3125, aatA; histidinol-phosphate aminotransferase: GDI0282.
* 3-Oxopropanoate <=> Acetyl-CoA. 3-Oxopropanoate + CoA + NAD+ <=> Acetyl-CoA + CO2 + NADH + H+ (R00705, EC 1.2.1.18, 1.2.1.27). Catalysed by malonate-semialdehyde dehydrogenase (acetylating) / methylmalonate-semialdehyde dehydrogenase: mmsA (GDI0365).
* 3-Oxopropanoate <=> Acetyl-CoA. 3-Oxopropanoate + CoA + NADP+ <=> Acetyl-CoA + CO2 + NADPH + H+ (R00706, EC 1.2.1.18). Catalysed by malonate-semialdehyde dehydrogenase (acetylating) / methylmalonate-semialdehyde dehydrogenase: mmsA.
* Palmitoyl-CoA <=> 3-Dehydrosphinganine. Palmitoyl-CoA + L-Serine <=> 3-Dehydrosphinganine + CoA + CO2 (R01281, EC 2.3.1.50). Catalysed by serine palmitoyltransferase: kbl (GDI2928).
* 4'-Dephosphorylated 1-PEtN-KDO-lipid A <=> H. pylori KDO-lipid A. 4'-Dephosphorylated 1-PEtN-KDO-lipid A + H2O <=> H. pylori KDO-lipid A + (R)-3-(Tetradecanoyloxy)hexadecanoic acid (R12204, EC 3.1.1.-). Catalysed by lipid A 3-O-deacylase: GDI1883.
* Uracil <=> (Z)-3-Ureidoacrylate peracid. Uracil + Reduced FMN + Oxygen <=> (Z)-3-Ureidoacrylate peracid + FMN (R09936, EC 1.14.99.46). Catalysed by flavin reductase: rutF (GDI1244).
* L-Serine <=> Pyruvate. L-Serine <=> Pyruvate + Ammonia (R00220, EC 4.3.1.17, 4.3.1.19). Catalysed by L-serine dehydratase: sdaA (GDI1497); threonine dehydratase: GDI3341.
* 3-Aminopropanal <=> beta-Alanine. 3-Aminopropanal + NAD+ + H2O <=> beta-Alanine + NADH + H+ (R00904, EC 1.2.1.3). Catalysed by aldehyde dehydrogenase (NAD+): aldA.
* 8-Amino-7-(carboxyamino)nonanoate <=> Dethiobiotin. 8-Amino-7-(carboxyamino)nonanoate + ATP <=> Dethiobiotin + ADP + Orthophosphate (R12934, EC 6.3.3.3). Catalysed by dethiobiotin synthetase: GDI1922.
* UDP-2-acetamido-2-deoxy-alpha-D-ribo-hex-3-uluronate <=> UDP-2-acetamido-3-amino-2,3-dideoxy-alpha-D-glucuronate. UDP-2-acetamido-2-deoxy-alpha-D-ribo-hex-3-uluronate + L-Glutamate <=> UDP-2-acetamido-3-amino-2,3-dideoxy-alpha-D-glucuronate + 2-Oxoglutarate (R10141, EC 2.6.1.98). Catalysed by UDP-2-acetamido-2-deoxy-ribo-hexuluronate aminotransferase: GDI2023.
* 1D-myo-Inositol 3-phosphate <=> myo-Inositol. 1D-myo-Inositol 3-phosphate + H2O <=> myo-Inositol + Orthophosphate (R01187, EC 3.1.3.25). Catalysed by myo-inositol-1(or 4)-monophosphatase: suhB (GDI0506), suhB (GDI2938).
* 5-Hydroxy-L-tryptophan <=> Serotonin. 5-Hydroxy-L-tryptophan <=> Serotonin + CO2 (R02701, EC 4.1.1.28). Catalysed by aromatic-L-amino-acid/L-tryptophan decarboxylase: GDI1891.
* 3,4-Dihydroxy-L-phenylalanine <=> Dopamine. 3,4-Dihydroxy-L-phenylalanine <=> Dopamine + CO2 (R02080, EC 4.1.1.28). Catalysed by aromatic-L-amino-acid/L-tryptophan decarboxylase: GDI1891.
* 1-Acyl-sn-glycerol 3-phosphate <=> Phosphatidate. Phosphatidate + CoA <=> 1-Acyl-sn-glycerol 3-phosphate + Acyl-CoA (R02241, EC 2.3.1.51). Catalysed by 1-acyl-sn-glycerol-3-phosphate acyltransferase: GDI3298.
* 2,5-Dioxopentanoate <=> 2-Oxoglutarate. 2,5-Dioxopentanoate + NADP+ + H2O <=> 2-Oxoglutarate + NADPH + H+ (R00264, EC 1.2.1.3). Catalysed by aldehyde dehydrogenase (NAD+): aldA.
* (S)-1-Pyrroline-5-carboxylate <=> L-Proline. L-Proline + NAD+ <=> (S)-1-Pyrroline-5-carboxylate + NADH + H+ (R01248, EC 1.5.1.2). Catalysed by pyrroline-5-carboxylate reductase: proC.
* Prephenate <=> 3-(4-Hydroxyphenyl)pyruvate. Prephenate + NAD+ <=> 3-(4-Hydroxyphenyl)pyruvate + CO2 + NADH + H+ (R01728, EC 1.3.1.12). Catalysed by cyclohexadieny/prephenate dehydrogenase: tyrA (GDI1627).
* L-Arogenate <=> L-Tyrosine. L-Arogenate + NAD+ <=> L-Tyrosine + CO2 + NADH + H+ (R00732, EC 1.3.1.43). Catalysed by cyclohexadieny/prephenate dehydrogenase: tyrA.
* L-Arogenate <=> L-Phenylalanine. L-Arogenate <=> L-Phenylalanine + H2O + CO2 (R00691, EC 4.2.1.51). Catalysed by prephenate dehydratase: pheA.
* L-Ornithine <=> Putrescine. L-Ornithine <=> Putrescine + CO2 (R00670, EC 4.1.1.17). Catalysed by ornithine decarboxylase: GDI1352.
* N-Acylsphingosine <=> Glucosylceramide. UDP-glucose + N-Acylsphingosine <=> UDP + Glucosylceramide (R01497, EC 2.4.1.80). Catalysed by ceramide glucosyltransferase: GDI0719.
* Starch <=> D-Glucose 1-phosphate. Starch + Orthophosphate <=> Amylose + D-Glucose 1-phosphate (R02111, EC 2.4.1.1). Catalysed by 4-alpha-glucanotransferase: malQ (GDI0547).
* D-Glucose 1-phosphate <=> D-Glucose 6-phosphate (R08639, EC 5.4.2.2). Catalysed by phosphoglucomutase: pgm.
* Hexadecanoic acid <=> Palmitoyl-CoA. ATP + Hexadecanoic acid + CoA <=> AMP + Palmitoyl-CoA + Diphosphate (R01280, EC 6.2.1.3). Catalysed by long-chain-fatty-acid---CoA ligase: menE (GDI3007).
* Ubiquinone + NADH + H+ => Ubiquinol + NAD+. Ubiquinone + NADH + H+ + 4 H+ <=> Ubiquinol + NAD+ + 4 H+ (R11945, EC 7.1.1.2). Catalysed by NADH-quinone oxidoreductase subunit A: nuoA (GDI2471), nouA (GDI3040); NADH-quinone oxidoreductase subunit B: nuoB (GDI2470), nuoB (GDI3039); NADH-quinone oxidoreductase subunit C: nouC (GDI3038); NADH-quinone oxidoreductase subunit D: nouD (GDI3037); NADH-quinone oxidoreductase subunit E: nuoE (GDI2468), nouE (GDI3036); NADH-quinone oxidoreductase subunit F: nuoF (GDI2467), nouF (GDI3035); NADH-quinone oxidoreductase subunit G: nuoG (GDI2466), nouG (GDI3034); NADH-quinone oxidoreductase subunit H: nuoH (GDI2465), nouH (GDI3033); NADH-quinone oxidoreductase subunit I: nuoI (GDI2464), nouI (GDI3032); NADH-quinone oxidoreductase subunit J: nuoJ (GDI2463), nouJ (GDI3031); NADH-quinone oxidoreductase subunit K: nuoK (GDI2462), nouK (GDI3030); NADH-quinone oxidoreductase subunit L: nuoL (GDI2461), nouL (GDI3029); NADH-quinone oxidoreductase subunit M: nuoM (GDI0593), nuoM (GDI2460); NADH-quinone oxidoreductase subunit N: nuoN (GDI2459), nouN (GDI3028); NADH-quinone oxidoreductase subunit C/D: nuoCD (GDI2469).
* D-Ribose 5-phosphate <=> 5-Phospho-alpha-D-ribose 1-diphosphate. ATP + D-Ribose 5-phosphate <=> AMP + 5-Phospho-alpha-D-ribose 1-diphosphate (R01049, EC 2.7.6.1). Catalysed by ribose-phosphate pyrophosphokinase: prs (GDI0933).
* 2-Oxoadipate <=> Glutaryl-CoA. 2-Oxoadipate + CoA + NAD+ <=> Glutaryl-CoA + CO2 + NADH + H+ (R01933, EC 1.2.1.-). Catalysed by dihydrolipoyl dehydrogenase: sucC, lpdA; 2-oxoglutarate dehydrogenase E2 component (dihydrolipoamide succinyltransferase): sucB.
* Malonyl-[acyl-carrier protein] + Hexadecanoyl-[acp] <=> 3-Oxostearoyl-[acp]. Hexadecanoyl-[acp] + Malonyl-[acyl-carrier protein] <=> 3-Oxostearoyl-[acp] + Acyl-carrier protein + CO2 (R07762, EC 2.3.1.179). Catalysed by 3-oxoacyl-[acyl-carrier-protein] synthase II: GDI1110, fabF.
* 3-Oxostearoyl-[acp] <=> (3R)-3-Hydroxyoctadecanoyl-[acyl-carrier protein]. 3-Oxostearoyl-[acp] + NADPH + H+ <=> (3R)-3-Hydroxyoctadecanoyl-[acyl-carrier protein] + NADP+ (R07763, EC 1.1.1.100). Catalysed by 3-oxoacyl-[acyl-carrier protein] reductase: GDI0231, GDI0899, GDI1733, GDI2672, GDI2730, fabG.
* (3R)-3-Hydroxyoctadecanoyl-[acyl-carrier protein] <=> (2E)-Octadecenoyl-[acp]. (3R)-3-Hydroxyoctadecanoyl-[acyl-carrier protein] <=> (2E)-Octadecenoyl-[acp] + H2O (R07764, EC 2.3.1.-, 4.2.1.-). Catalysed by 3-hydroxyacyl-[acyl-carrier-protein] dehydratase: fabZ.
* (2E)-Octadecenoyl-[acp] <=> Octadecanoyl-[acyl-carrier protein]. (2E)-Octadecenoyl-[acp] + NADH + H+ <=> Octadecanoyl-[acyl-carrier protein] + NAD+ (R07765, EC 1.3.1.9). Catalysed by enoyl-[acyl-carrier protein] reductase I: fabI; enoyl-[acyl-carrier protein] reductase II: GDI1910.
* Retinol <=> Retinal. Retinol + NAD+ <=> Retinal + NADH + H+ (R02124, EC 1.1.1.1). Catalysed by S-(hydroxymethyl)glutathione dehydrogenase / alcohol dehydrogenase: frmA (GDI1852); alcohol dehydrogenase, propanol-preferring: adh (GDI0902), adh (GDI2473).
* CoA <=> Acyl-carrier protein. CoA + Apo-[acyl-carrier protein] <=> Adenosine 3',5'-bisphosphate + Acyl-carrier protein (R01625, EC 2.7.8.7). Catalysed by holo-[acyl-carrier protein] synthase: acpS (GDI2155).
* Pantetheine 4'-phosphate <=> Dephospho-CoA. Dephospho-CoA + H2O <=> Pantetheine 4'-phosphate + AMP (R03036, EC 3.6.1.9). Catalysed by nucleoside triphosphate diphosphatase: mazG (GDI2259).
* (R)-3-Hydroxybutanoyl-CoA <=> Poly-beta-hydroxybutyrate. n (R)-3-Hydroxybutanoyl-CoA <=> Poly-beta-hydroxybutyrate + n CoA (R04254, EC 2.3.1.304). Catalysed by poly[(R)-3-hydroxyalkanoate] polymerase subunit PhaC: phbC (GDI3304).
* 3-Oxopropanoate <=> beta-Alanine. L-Alanine + 3-Oxopropanoate <=> Pyruvate + beta-Alanine (R00907, EC 2.6.1.18). Catalysed by beta-alanine--pyruvate transaminase: GDI2006.
* 3-Oxopropanoate <=> beta-Alanine. beta-Alanine + 2-Oxoglutarate <=> 3-Oxopropanoate + L-Glutamate (R00908, EC 2.6.1.19). Catalysed by 4-aminobutyrate aminotransferase / (S)-3-amino-2-methylpropionate transaminase / 5-aminovalerate transaminase: puuE.
* Propanoyl-CoA <=> Propanoyl phosphate. Propanoyl-CoA + Orthophosphate <=> Propanoyl phosphate + CoA (R00921, EC 2.3.1.8). Catalysed by phosphate acetyltransferase: pta.
* 2,5-Dichloro-4-oxohex-2-enedioate <=> 2,5-Dichloro-carboxymethylenebut-2-en-4-olide. 2,5-Dichloro-carboxymethylenebut-2-en-4-olide + H2O <=> 2,5-Dichloro-4-oxohex-2-enedioate (R06835, EC 3.1.1.45). Catalysed by carboxymethylenebutenolidase: GDI3255.
* L-Glutamate <=> L-Glutamine. L-Glutamine + H2O <=> L-Glutamate + Ammonia (R00256, EC 3.5.1.2, 6.3.5.5). Catalysed by carbamoyl-phosphate synthase large subunit: carB; carbamoyl-phosphate synthase small subunit: carA; phosphoribosylformylglycinamidine synthase subunit PurQ / glutaminase: purQ.
* L-Glutamate <=> D-Glutamate (R00260, EC 5.1.1.3). Catalysed by glutamate racemase: murI (GDI1827).
* 2-Oxoglutarate <=> L-Glutamate. 2 L-Glutamate + NADP+ <=> L-Glutamine + 2-Oxoglutarate + NADPH + H+ (R00114, EC 1.4.1.13). Catalysed by glutamate synthase (NADPH) large chain: gltB; glutamate synthase (NADPH) small chain: gltD.
* L-Glutamate <=> (S)-1-Pyrroline-5-carboxylate. (S)-1-Pyrroline-5-carboxylate + NAD+ + 2 H2O <=> L-Glutamate + NADH + H+ (R00707, EC 1.2.1.88). Catalysed by RHH-type transcriptional regulator, proline utilization regulon repressor / proline dehydrogenase / delta 1-pyrroline-5-carboxylate dehydrogenase: putA.
* Glyoxylate <=> Glycolate. Glycolate + NADP+ <=> Glyoxylate + NADPH + H+ (R00465, EC 1.1.1.79). Catalysed by glyoxylate/hydroxypyruvate reductase: GDI0416, GDI1473.
* (4R)-4-Hydroxy-2-oxoglutarate <=> L-erythro-4-Hydroxyglutamate. L-erythro-4-Hydroxyglutamate + 2-Oxoglutarate <=> (4R)-4-Hydroxy-2-oxoglutarate + L-Glutamate (R05052, EC 2.6.1.1). Catalysed by aspartate aminotransferase: GDI3125, aatA.
* L-erythro-4-Hydroxyglutamate <=> L-1-Pyrroline-3-hydroxy-5-carboxylate. L-1-Pyrroline-3-hydroxy-5-carboxylate + NAD+ + 2 H2O <=> L-erythro-4-Hydroxyglutamate + NADH + H+ (R04444, EC 1.2.1.88). Catalysed by RHH-type transcriptional regulator, proline utilization regulon repressor / proline dehydrogenase / delta 1-pyrroline-5-carboxylate dehydrogenase: putA.
* L-erythro-4-Hydroxyglutamate <=> L-1-Pyrroline-3-hydroxy-5-carboxylate. L-1-Pyrroline-3-hydroxy-5-carboxylate + NADP+ + 2 H2O <=> L-erythro-4-Hydroxyglutamate + NADPH + H+ (R04445, EC 1.2.1.88). Catalysed by RHH-type transcriptional regulator, proline utilization regulon repressor / proline dehydrogenase / delta 1-pyrroline-5-carboxylate dehydrogenase: putA.
* L-erythro-4-Hydroxyglutamate <=> L-4-Hydroxyglutamate semialdehyde. L-erythro-4-Hydroxyglutamate + NADH + H+ <=> L-4-Hydroxyglutamate semialdehyde + NAD+ + H2O (R05051, EC 1.2.1.88). Catalysed by RHH-type transcriptional regulator, proline utilization regulon repressor / proline dehydrogenase / delta 1-pyrroline-5-carboxylate dehydrogenase: putA.
* Glyoxylate <=> Glycolate. Glycolate + Acceptor <=> Glyoxylate + Reduced acceptor (R00476, EC 1.1.99.14). Catalysed by glycolate dehydrogenase FAD-linked subunit: glcD; glycolate dehydrogenase FAD-binding subunit: glcE; glycolate dehydrogenase iron-sulfur subunit: glcF.
* Glycolaldehyde <=> Glycolate. Glycolaldehyde + NAD+ + H2O <=> Glycolate + NADH + H+ (R01333, EC 1.2.1.21). Catalysed by lactaldehyde dehydrogenase / glycolaldehyde dehydrogenase: aldA (GDI1287).
* Glycine <=> L-Threonine. L-Threonine <=> Glycine + Acetaldehyde (R00751, EC 4.1.2.48). Catalysed by threonine aldolase: GDI1304, ltaE (GDI2428).
* alpha-Aminopropiononitrile <=> Alanine. alpha-Aminopropiononitrile + 2 H2O <=> Alanine + Ammonia (R03542, EC 3.5.5.1). Catalysed by nitrilase: nitA (GDI3743).
* gamma-Amino-gamma-cyanobutanoate <=> Glutamate. gamma-Amino-gamma-cyanobutanoate + 2 H2O <=> Glutamate + Ammonia (R01887, EC 3.5.5.1). Catalysed by nitrilase: nitA.
* Pyruvate <=> (S)-Lactate. (S)-Lactate + 2 Ferricytochrome c <=> Pyruvate + 2 Ferrocytochrome c + 2 H+ (R00196, EC 1.1.2.3). Catalysed by L-lactate dehydrogenase (cytochrome): lldD (GDI0309).
* Acetate <=> Acetyl adenylate. ATP + Acetate <=> Diphosphate + Acetyl adenylate (R00316, EC 6.2.1.1). Catalysed by acetyl-CoA synthetase: acsA.
* Acetyl adenylate <=> Acetyl-CoA. Acetyl adenylate + CoA <=> AMP + Acetyl-CoA (R00236, EC 6.2.1.1). Catalysed by acetyl-CoA synthetase: acsA.
* Acetaldehyde <=> Acetate. Acetaldehyde + NAD+ + H2O <=> Acetate + NADH + H+ (R00710, EC 1.2.1.3). Catalysed by aldehyde dehydrogenase (NAD+): aldA.
* Acetaldehyde <=> Acetate. Acetaldehyde + NADP+ + H2O <=> Acetate + NADPH + H+ (R00711, EC 1.2.1.-). Catalysed by aldehyde dehydrogenase: aldA (GDI0311).
* alpha-D-Ribose 1,2-cyclic phosphate 5-phosphate <=> D-Ribose 1,5-bisphosphate. alpha-D-Ribose 1,2-cyclic phosphate 5-phosphate + H2O <=> D-Ribose 1,5-bisphosphate (R10205, EC 3.1.4.55). Catalysed by phosphoribosyl 1,2-cyclic phosphate phosphodiesterase: GDI1802.
* (S)-Lactate <=> Lactoyl-CoA. Lactoyl-CoA + Propanoate <=> (S)-Lactate + Propanoyl-CoA (R01449, EC 2.8.3.1). Catalysed by propionate CoA-transferase: GDI1530.
* Methylglyoxal <=> Pyruvate. Methylglyoxal + NAD+ + H2O <=> Pyruvate + NADH + H+ (R00203, EC 1.2.1.22). Catalysed by lactaldehyde dehydrogenase / glycolaldehyde dehydrogenase: aldA.
* Pyruvate <=> Acetyl-CoA. Pyruvate + CoA + NAD+ <=> Acetyl-CoA + CO2 + NADH + H+ (R00209, EC 1.2.1.104). Catalysed by pyruvate dehydrogenase E1 component subunit alpha: phdA (GDI1939); pyruvate dehydrogenase E1 component subunit beta: pdhB (GDI1940); dihydrolipoyl dehydrogenase: sucC, lpdA; pyruvate dehydrogenase E2 component (dihydrolipoyllysine-residue acetyltransferase): GDI1720, pdhC (GDI1941).
* Pyruvate <=> L-Cysteine. L-Cysteine + H2O <=> Hydrogen sulfide + Pyruvate + Ammonia (R00782, EC 4.4.1.13). Catalysed by cysteine-S-conjugate beta-lyase: metC.
* L-Cystine <=> Thiocysteine. L-Cystine + H2O <=> Pyruvate + Ammonia + Thiocysteine (R02408, EC 4.4.1.13). Catalysed by cysteine-S-conjugate beta-lyase: metC.
* L-Cysteate <=> 3-Sulfopyruvate. L-Cysteate + 2-Oxoglutarate <=> 3-Sulfopyruvate + L-Glutamate (R02433, EC 2.6.1.1). Catalysed by aspartate aminotransferase: GDI3125, aatA.
* D-Alanine <=> D-Alanyl-D-alanine. ATP + 2 D-Alanine <=> ADP + Orthophosphate + D-Alanyl-D-alanine (R01150, EC 6.3.2.4). Catalysed by D-alanine-D-alanine ligase: murB.
* Pyruvate <=> Mercaptopyruvate. Mercaptopyruvate + Thioredoxin <=> Hydrogen sulfide + Pyruvate + Thioredoxin disulfide (R03105, EC 2.8.1.2). Catalysed by thiosulfate/3-mercaptopyruvate sulfurtransferase: sseA (GDI1968).
* 3-Sulfinylpyruvate <=> 3-Sulfino-L-alanine. 3-Sulfino-L-alanine + 2-Oxoglutarate <=> 3-Sulfinylpyruvate + L-Glutamate (R02619, EC 2.6.1.1). Catalysed by aspartate aminotransferase: GDI3125, aatA.
* L-Cysteine + [Enzyme]-cysteine <=> [Enzyme]-S-sulfanylcysteine. [Enzyme]-cysteine + L-Cysteine <=> [Enzyme]-S-sulfanylcysteine + L-Alanine (R07460, EC 2.8.1.7). Catalysed by cysteine desulfurase: nifS (GDI0448), iscS (GDI2371), iscS (GDI2372).
* Mercaptopyruvate <=> L-Cysteine. L-Cysteine + 2-Oxoglutarate <=> Mercaptopyruvate + Glutamate (R00896, EC 2.6.1.1). Catalysed by aspartate aminotransferase: GDI3125, aatA.
* Phosphoenolpyruvate <=> Pyruvate. Nucleoside triphosphate + Pyruvate <=> NDP + Phosphoenolpyruvate (R02320, EC 2.7.1.40). Catalysed by pyruvate kinase: pykA.
* Oxaloacetate <=> L-Aspartate. L-Aspartate + H2O + Oxygen <=> Oxaloacetate + Ammonia + Hydrogen peroxide (R00357, EC 1.4.3.16). Catalysed by L-aspartate oxidase: nadB.
* 2-Oxoglutarate <=> Succinyl-CoA. 2-Oxoglutarate + CoA + NAD+ <=> Succinyl-CoA + CO2 + NADH + H+ (R08549, EC 1.2.1.105). Catalysed by 2-oxoglutarate dehydrogenase E1 component: sucA; dihydrolipoyl dehydrogenase: sucC, lpdA; 2-oxoglutarate dehydrogenase E2 component (dihydrolipoamide succinyltransferase): sucB.
* D-Glutamate <=> D-Glutamine. D-Glutamine + H2O <=> D-Glutamate + Ammonia (R01579, EC 3.5.1.2). Catalysed by phosphoribosylformylglycinamidine synthase subunit PurQ / glutaminase: purQ.
* Long-chain acyl-[acyl-carrier protein] <=> 5'-Methylthioadenosine. Acyl-[acyl-carrier protein] + S-Adenosyl-L-methionine <=> Acyl-carrier protein + 5'-Methylthioadenosine + N-Acyl-L-homoserine lactone (R08940, EC 2.3.1.184). Catalysed by acyl homoserine lactone synthase: GDI2836.
* (S)-Methylmalonate semialdehyde <=> Propanoyl-CoA. (S)-Methylmalonate semialdehyde + CoA + NAD+ <=> Propanoyl-CoA + CO2 + NADH + H+ (R00935, EC 1.2.1.27). Catalysed by malonate-semialdehyde dehydrogenase (acetylating) / methylmalonate-semialdehyde dehydrogenase: mmsA.
* (S)-Methylmalonate semialdehyde <=> Methylmalonate. (S)-Methylmalonate semialdehyde + NAD+ + H2O <=> Methylmalonate + NADH + H+ (R03869, EC 1.2.1.3). Catalysed by aldehyde dehydrogenase (NAD+): aldA.
* (S)-Methylmalonate semialdehyde <=> L-3-Aminoisobutanoate. L-Alanine + (S)-Methylmalonate semialdehyde <=> Pyruvate + L-3-Aminoisobutanoate (R04187, EC 2.6.1.18). Catalysed by beta-alanine--pyruvate transaminase: GDI2006.
* (S)-Methylmalonate semialdehyde <=> L-3-Aminoisobutanoate. L-3-Aminoisobutanoate + 2-Oxoglutarate <=> (S)-Methylmalonate semialdehyde + L-Glutamate (R04188, EC 2.6.1.22). Catalysed by 4-aminobutyrate aminotransferase / (S)-3-amino-2-methylpropionate transaminase / 5-aminovalerate transaminase: puuE.
* D-Phenylalanine <=> Phenylpyruvate. D-Phenylalanine + H2O + Quinone <=> Phenylpyruvate + Ammonia + Hydroquinone (R01374, EC 1.4.5.1). Catalysed by D-amino-acid dehydrogenase: dadA (GDI0709), dadA (GDI2422).
* 2-Phenylacetamide <=> Phenylacetic acid. 2-Phenylacetamide + H2O <=> Phenylacetic acid + Ammonia (R02540, EC 3.5.1.4). Catalysed by amidase: Gln (GDI3617).
* L-Phenylalanine <=> Phenethylamine. L-Phenylalanine <=> Phenethylamine + CO2 (R00699, EC 4.1.1.28). Catalysed by aromatic-L-amino-acid/L-tryptophan decarboxylase: GDI1891.
* Mandelonitrile <=> Prunasin. Prunasin + H2O <=> Mandelonitrile + D-Glucose (R02558, EC 3.2.1.21). Catalysed by beta-glucosidase: bglX (GDI2390).
* Prunasin <=> Amygdalin. Prunasin + D-Glucose <=> Amygdalin + H2O (R02985, EC 3.2.1.21). Catalysed by beta-glucosidase: bglX.
* Quercetin <=> Isoquercitrin. Isoquercitrin + H2O <=> Quercetin + beta-D-Glucose (R13065, EC 3.2.1.21). Catalysed by beta-glucosidase: bglX.
* Itaconate <=> Itaconyl-CoA. ATP + Itaconate + CoA <=> ADP + Orthophosphate + Itaconyl-CoA (R02404, EC 6.2.1.5). Catalysed by succinyl-CoA synthetase alpha subunit: sucD; succinyl-CoA synthetase beta subunit: sucC.
* 2-Deoxy-5-keto-D-gluconic acid 6-phosphate <=> 2-Deoxy-5-keto-D-gluconic acid. 2-Deoxy-5-keto-D-gluconic acid + ATP <=> 2-Deoxy-5-keto-D-gluconic acid 6-phosphate + ADP (R05661, EC 2.7.1.92). Catalysed by 5-dehydro-2-deoxygluconokinase: iolC (GDI0361).
* D-Ribulose 5-phosphate <=> D-Ribulose. ATP + D-Ribulose <=> ADP + D-Ribulose 5-phosphate (R01526, EC 2.7.1.47). Catalysed by D-ribulokinase: araB (GDI2633); D-ribulokinase: GDI1490.
* D-Ribulose <=> Ribitol. Ribitol + NAD+ <=> D-Ribulose + NADH + H+ (R01895, EC 1.1.1.56). Catalysed by ribitol 2-dehydrogenase: rbtD (GDI2642).
* GTP <=> GMP. GTP + H2O <=> GMP + Diphosphate (R00426, EC 3.6.1.9). Catalysed by nucleoside triphosphate diphosphatase: mazG.
* GTP <=> Guanosine 3'-diphosphate 5'-triphosphate. ATP + GTP <=> AMP + Guanosine 3'-diphosphate 5'-triphosphate (R00429, EC 2.7.6.5). Catalysed by GTP diphosphokinase / guanosine-3',5'-bis(diphosphate) 3'-diphosphatase: spoT (GDI2156).
* Guanosine 3'-diphosphate 5'-triphosphate <=> Guanosine 3',5'-bis(diphosphate). Guanosine 3'-diphosphate 5'-triphosphate + H2O <=> Guanosine 3',5'-bis(diphosphate) + Orthophosphate (R03409, EC 3.6.1.11, 3.6.1.40). Catalysed by exopolyphosphatase / guanosine-5'-triphosphate,3'-diphosphate pyrophosphatase: ppx (GDI1866), gppA (GDI2009).
* Guanosine 3',5'-bis(diphosphate) <=> GDP. Guanosine 3',5'-bis(diphosphate) + H2O <=> GDP + Diphosphate (R00336, EC 3.1.7.2). Catalysed by GTP diphosphokinase / guanosine-3',5'-bis(diphosphate) 3'-diphosphatase: spoT.
* GDP <=> GTP. GTP + Pyruvate <=> GDP + Phosphoenolpyruvate (R00430, EC 2.7.1.40). Catalysed by pyruvate kinase: pykA.
* GTP <=> 3',5'-Cyclic GMP. GTP <=> 3',5'-Cyclic GMP + Diphosphate (R00434, EC 4.6.1.1). Catalysed by adenylate cyclase: GDI2962.
* Guanine <=> GMP. GMP + Diphosphate <=> Guanine + 5-Phospho-alpha-D-ribose 1-diphosphate (R01229, EC 2.4.2.22). Catalysed by xanthine phosphoribosyltransferase: gpt (GDI3218).
* Xanthine <=> Xanthosine 5'-phosphate. Xanthosine 5'-phosphate + Diphosphate <=> Xanthine + 5-Phospho-alpha-D-ribose 1-diphosphate (R02142, EC 2.4.2.22). Catalysed by xanthine phosphoribosyltransferase: gpt.
* Xanthosine 5'-phosphate <=> Xanthosine. Xanthosine 5'-phosphate + H2O <=> Xanthosine + Orthophosphate (R02719, EC 3.1.3.5). Catalysed by 5'/3'-nucleotidase: surE.
* dGTP <=> dGMP. dGTP + H2O <=> dGMP + Diphosphate (R01855, EC 3.6.1.-). Catalysed by XTP/dITP diphosphohydrolase: GDI1377.
* dGTP <=> Deoxyguanosine. dGTP + H2O <=> Deoxyguanosine + Triphosphate (R01856, EC 3.1.5.1). Catalysed by dGTPase: GDI2226.
* Deoxyguanosine <=> dGMP. dGMP + H2O <=> Deoxyguanosine + Orthophosphate (R01968, EC 3.1.3.5). Catalysed by 5'/3'-nucleotidase: surE.
* Tetrahydrofolate <=> 10-Formyltetrahydrofolate. 10-Formyltetrahydrofolate + H2O <=> Formate + Tetrahydrofolate (R00944, EC 3.5.1.10). Catalysed by formyltetrahydrofolate deformylase: GDI1169.
* Folinic acid <=> 5,10-Methenyltetrahydrofolate. ATP + Folinic acid + H+ <=> ADP + Orthophosphate + 5,10-Methenyltetrahydrofolate (R02301, EC 6.3.3.2). Catalysed by 5-formyltetrahydrofolate cyclo-ligase: GDI0516.
* Tetrahydrofolate <=> 10-Formyltetrahydrofolate. L-Methionyl-tRNA + 10-Formyltetrahydrofolate <=> Tetrahydrofolate + N-Formylmethionyl-tRNA (R03940, EC 2.1.2.9). Catalysed by methionyl-tRNA formyltransferase: fmt (GDI2128).
* Tetrahydrofolate <=> 5,10-Methenyltetrahydrofolate. 5'-Phosphoribosylglycinamide + 5,10-Methenyltetrahydrofolate + H2O <=> 5'-Phosphoribosyl-N-formylglycinamide + Tetrahydrofolate (R04326, EC 2.1.2.2). Catalysed by phosphoribosylglycinamide formyltransferase 1: GDI2013.
* Thiosulfate <=> Sulfite. Thiosulfate + Cyanide ion <=> Sulfite + Thiocyanate (R01931, EC 2.8.1.1). Catalysed by thiosulfate/3-mercaptopyruvate sulfurtransferase: sseA.
* AMP <=> Adenine. AMP + H2O <=> Adenine + D-Ribose 5-phosphate (R00182, EC 3.2.2.4). Catalysed by AMP nucleosidase: GDI0519.
* Adenosine <=> Adenine. Adenosine + Orthophosphate <=> Adenine + alpha-D-Ribose 1-phosphate (R01561, EC 2.4.2.1). Catalysed by purine-nucleoside/S-methyl-5'-thioadenosine phosphorylase / adenosine deaminase: GDI0931.
* AMP <=> Adenine. AMP + Diphosphate <=> Adenine + 5-Phospho-alpha-D-ribose 1-diphosphate (R00190, EC 2.4.2.7). Catalysed by adenine phosphoribosyltransferase: apt (GDI1344).
* ATP <=> AMP. ATP + H2O <=> AMP + Diphosphate (R00087, EC 3.6.1.9). Catalysed by nucleoside triphosphate diphosphatase: mazG.
* ATP <=> 3',5'-Cyclic AMP. ATP <=> 3',5'-Cyclic AMP + Diphosphate (R00089, EC 4.6.1.1). Catalysed by adenylate cyclase: GDI2962.
* 3',5'-Cyclic AMP <=> AMP. 3',5'-Cyclic AMP + H2O <=> AMP (R00191, EC 3.1.4.53). Catalysed by 3',5'-cyclic-AMP phosphodiesterase: GDI1164.
* dATP <=> dADP. dATP + Pyruvate <=> dADP + Phosphoenolpyruvate (R01138, EC 2.7.1.40). Catalysed by pyruvate kinase: pykA.
* dADP <=> dAMP. ATP + dAMP <=> ADP + dADP (R01547, EC 2.7.4.3). Catalysed by adenylate kinase: adk.
* dAMP <=> Deoxyadenosine. dAMP + H2O <=> Deoxyadenosine + Orthophosphate (R02088, EC 3.1.3.5). Catalysed by 5'/3'-nucleotidase: surE.
* Deoxyadenosine <=> Deoxyinosine. Deoxyadenosine + H2O <=> Deoxyinosine + Ammonia (R02556, EC 3.5.4.4). Catalysed by adenosine deaminase: add.
* L-Methionine <=> L-Methionine S-oxide. L-Methionine + Thioredoxin disulfide + H2O <=> L-Methionine S-oxide + Thioredoxin (R02025, EC 1.8.4.14). Catalysed by L-methionine (R)-S-oxide reductase: GDI2589.

The pathway described above: Metabolic pathways - Gluconacetobacter diazotrophicus PA1 5 (Brazil)
KEGG pathway gdi01100
